One subsystem of Model Exported from COBRA Toolbox (emilpaulitz/PCM), a genome-scale metabolic model of an organism or community that the file does not name: 4 reactions and 1 gene.

1. ATP:dTDP phosphotransferase, EC 2.7.4.6
   Adenosine 5-triphosphate + H+, proton + dTDP <=> Adenosine 5-diphosphate + dTTP  (chloroplast)
   Genes: NDPK3

2. ATP:dCDP phosphotransferase, EC 2.7.4.6
   Adenosine 5-triphosphate + H+, proton + dCDP <=> Adenosine 5-diphosphate + dCTP  (chloroplast)
   Genes: NDPK3

3. ATP:dUDP phosphotransferase, EC 2.7.4.6
   Adenosine 5-triphosphate + dUDP <=> Adenosine 5-diphosphate + dUTP  (chloroplast)
   Genes: NDPK3

4. dUTP nucleotidohydrolase, EC 3.6.1.23
   H2O, water + H+, proton + dUTP => Diphosphate, Pyrophosphate + dUMP  (chloroplast)
   Genes: unknown gene
   Note: Evidence and GPR from Uniprot or BRENDA

Subsystem: MetaCyc:pyrimidine deoxyribonucleotides de novo biosynthesis I